# One carbon pool by folate - Tissierella sp. Yu-01
KEGG pathway tis00670
Organism: Tissierella sp. Yu-01 (Prokaryotes > Bacteria > other Bacillota > Tissierella)
Projected from a reference pathway through KEGG orthologs, so not all of it need apply to this organism.
Class: Metabolism > Metabolism of cofactors and vitamins

C1-unit interconversion, prokaryotes (module M00140, complete in this genome)
(1) Tetrahydrofolate <=> 5,10-Methylenetetrahydrofolate. 5,10-Methylenetetrahydrofolate + Glycine + H2O <=> Tetrahydrofolate + L-Serine (R00945, EC 2.1.2.1). Catalysed by glycine hydroxymethyltransferase: P3962_04550, P3962_05430.
(2) 5,10-Methylenetetrahydrofolate <=> 5,10-Methenyltetrahydrofolate. 5,10-Methylenetetrahydrofolate + NADP+ <=> 5,10-Methenyltetrahydrofolate + NADPH (R01220, EC 1.5.1.5). Catalysed by methylenetetrahydrofolate dehydrogenase (NADP+) / methenyltetrahydrofolate cyclohydrolase: P3962_03315.
(3) 5,10-Methenyltetrahydrofolate <=> 10-Formyltetrahydrofolate. 5,10-Methenyltetrahydrofolate + H2O <=> 10-Formyltetrahydrofolate + H+ (R01655, EC 3.5.4.9). Catalysed by methylenetetrahydrofolate dehydrogenase (NADP+) / methenyltetrahydrofolate cyclohydrolase: P3962_03315; methenyltetrahydrofolate cyclohydrolase: P3962_11265.
(4) 10-Formyltetrahydrofolate <=> Tetrahydrofolate. Tetrahydrofolate + Formate + ATP <=> ADP + Orthophosphate + 10-Formyltetrahydrofolate (R00943, EC 6.3.4.3). Catalysed by formate--tetrahydrofolate ligase: P3962_14065.

Further reactions
L-Methionine => S-Adenosyl-L-methionine. Orthophosphate + Diphosphate + S-Adenosyl-L-methionine <=> ATP + L-Methionine + H2O (R00177, EC 2.5.1.6). Catalysed by S-adenosylmethionine synthetase: metK (P3962_13360).
Tetrahydrofolate <=> 5,10-Methylenetetrahydrofolate. [Protein]-S8-aminomethyldihydrolipoyllysine + Tetrahydrofolate <=> Dihydrolipoylprotein + 5,10-Methylenetetrahydrofolate + Ammonia (R04125, EC 2.1.2.10). Catalysed by glycine cleavage system T protein (aminomethyltransferase): gcvT (P3962_07605).
Dihydrofolate <=> Tetrahydrofolate. Tetrahydrofolate + NAD+ <=> Dihydrofolate + NADH + H+ (R00936, EC 1.5.1.3). Catalysed by dihydrofolate reductase: P3962_11955.
Dihydrofolate <=> Tetrahydrofolate. Tetrahydrofolate + NADP+ <=> Dihydrofolate + NADPH + H+ (R00939, EC 1.5.1.3). Catalysed by dihydrofolate reductase: P3962_11955.
5,10-Methylenetetrahydrofolate <=> Tetrahydrofolate. 5,10-Methylenetetrahydrofolate + dUMP + NADPH + H+ <=> Tetrahydrofolate + dTMP + NADP+ (R06613, EC 2.1.1.148). Catalysed by thymidylate synthase (FAD): thyX (P3962_07935).
5,10-Methenyltetrahydrofolate => Folinic acid. Folinic acid <=> 5,10-Methenyltetrahydrofolate + H2O (R02300, EC 2.1.2.10). Catalysed by glycine cleavage system T protein (aminomethyltransferase): gcvT.
Folinic acid => 5,10-Methenyltetrahydrofolate. ATP + Folinic acid + H+ <=> ADP + Orthophosphate + 5,10-Methenyltetrahydrofolate (R02301, EC 6.3.3.2). Catalysed by glutamate formiminotransferase / 5-formyltetrahydrofolate cyclo-ligase: ftcD (P3962_00475), ftcD (P3962_11985), ftcD (P3962_14425); 5-formyltetrahydrofolate cyclo-ligase: P3962_00805.
5-Formiminotetrahydrofolate <=> Tetrahydrofolate. 5-Formiminotetrahydrofolate + L-Glutamate <=> Tetrahydrofolate + N-Formimino-L-glutamate (R02287, EC 2.1.2.5). Catalysed by glutamate formiminotransferase / 5-formyltetrahydrofolate cyclo-ligase: ftcD.
5,10-Methenyltetrahydrofolate => Tetrahydrofolate. 5'-Phosphoribosylglycinamide + 5,10-Methenyltetrahydrofolate + H2O <=> 5'-Phosphoribosyl-N-formylglycinamide + Tetrahydrofolate (R04326, EC 2.1.2.2). Catalysed by phosphoribosylglycinamide formyltransferase 1: purN (P3962_13960).
Folinic acid => Tetrahydrofolate. Folinic acid + L-Glutamate <=> Tetrahydrofolate + N-Formyl-L-glutamate (R03189, EC 2.1.2.5). Catalysed by glutamate formiminotransferase / 5-formyltetrahydrofolate cyclo-ligase: ftcD.
10-Formyltetrahydrofolate <=> Tetrahydrofolate. 10-Formyltetrahydrofolate + 5'-Phosphoribosylglycinamide <=> Tetrahydrofolate + 5'-Phosphoribosyl-N-formylglycinamide (R04325, EC 2.1.2.2). Catalysed by phosphoribosylglycinamide formyltransferase 1: purN.
10-Formyltetrahydrofolate <=> Tetrahydrofolate. 10-Formyltetrahydrofolate + 1-(5'-Phosphoribosyl)-5-amino-4-imidazolecarboxamide <=> Tetrahydrofolate + 1-(5'-Phosphoribosyl)-5-formamido-4-imidazolecarboxamide (R04560, EC 2.1.2.3). Catalysed by phosphoribosylaminoimidazolecarboxamide formyltransferase / IMP cyclohydrolase: purH (P3962_13965).
Folate => Tetrahydrofolate. Tetrahydrofolate + 2 NAD+ <=> Folate + 2 NADH + 2 H+ (R00937, EC 1.5.1.3). Catalysed by dihydrofolate reductase: P3962_11955.
Folate => Tetrahydrofolate. Tetrahydrofolate + 2 NADP+ <=> Folate + 2 NADPH + 2 H+ (R00940, EC 1.5.1.3). Catalysed by dihydrofolate reductase: P3962_11955.
Folate <=> Dihydrofolate. Dihydrofolate + NAD+ <=> Folate + NADH + H+ (R02235, EC 1.5.1.3). Catalysed by dihydrofolate reductase: P3962_11955.
Folate <=> Dihydrofolate. Dihydrofolate + NADP+ <=> Folate + NADPH + H+ (R02236, EC 1.5.1.3). Catalysed by dihydrofolate reductase: P3962_11955.

Other genes on the map
gcvPA (P3962_07595): aminomethyl-transferring glycine dehydrogenase subunit GcvPA [K00282; EC 1.4.4.2]
gcvPB (P3962_07590): aminomethyl-transferring glycine dehydrogenase subunit GcvPB [K00283; EC 1.4.4.2]
lpdA (P3962_07585): dihydrolipoyl dehydrogenase [K00382; EC 1.8.1.4]
lpdA (P3962_11125): dihydrolipoyl dehydrogenase [K00382; EC 1.8.1.4]
gcvH (P3962_07600): glycine cleavage system protein GcvH [K02437]

Modules complete in this genome
C1-unit interconversion, prokaryotes (M00140)
Glycine cleavage system (M00621)
